bin11.fa_assembly.RAST.mdl (vicru93/Community-scale-metabolic-modelling-in-AD): Murein Biosynthesis
Organism: an organism or community that the file does not name
6 reactions and 6 genes.
The model file names no subsystems; reactions are grouped by the subsystem or pathway that their identifiers have in BiGG, VMH, KEGG or MetaCyc, so a group may be only a fragment of its pathway.

reaction | equation | compartment | EC | gene rule | PMID
rxn08893_c0: murein D,D-carboxypeptidase (murein5p4p) (periplasm) | H2O + two linked disacharide pentapeptide and tetrapeptide murein units (uncrosslinked, middle of chain) <-> D-Alanine + two linked disacharide tetrapeptide murein units (uncrosslinked, middle of chain) | cytosol | 3.4.16.4 | bin11.fa_assembly.RAST.CDS.268 and bin11.fa_assembly.RAST.CDS.188 and bin11.fa_assembly.RAST.CDS.188_mRNA and bin11.fa_assembly.RAST.CDS.268_mRNA and bin11.fa_assembly.RAST.CDS.339 and bin11.fa_assembly.RAST.CDS.339_mRNA | -
rxn08890_c0: murein D,D-carboxypeptidase (murein5px4p) (periplasm) | H2O + two disacharide linked murein units, pentapeptide crosslinked tetrapeptide (A2pm->D-ala) (middle of chain) <-> D-Alanine + two disacharide linked murein units, tetrapeptide corsslinked tetrapeptide (A2pm->D-ala) (middle of chain) | cytosol | 3.4.16.4 | bin11.fa_assembly.RAST.CDS.268 and bin11.fa_assembly.RAST.CDS.188 and bin11.fa_assembly.RAST.CDS.188_mRNA and bin11.fa_assembly.RAST.CDS.268_mRNA and bin11.fa_assembly.RAST.CDS.339 and bin11.fa_assembly.RAST.CDS.339_mRNA | -
rxn08927_c0: murein L,D-carboxypeptidase (murein4p4p) (periplasm) | two linked disacharide tetrapeptide and tripeptide murein units (uncrosslinked, middle of chain) + D-Alanine -> H2O + two linked disacharide tetrapeptide murein units (uncrosslinked, middle of chain) | cytosol | 3.4.17.13 | - | -
rxn08892_c0: murein D,D-carboxypeptidase (murein5p5p) (periplasm) | D-Alanine + two linked disacharide pentapeptide and tetrapeptide murein units (uncrosslinked, middle of chain) -> two linked disacharide pentapeptide murein units (uncrosslinked, middle of chain) + H2O | cytosol | 3.4.16.4 | - | -
rxn08928_c0: murein L,D-carboxypeptidase (murein5p5p) (periplasm) | H2O + two linked disacharide pentapeptide murein units (uncrosslinked, middle of chain) -> Ala-Ala + two linked disacharide pentapeptide and tripeptide murein units (uncrosslinked, middle of chain) | cytosol | 3.4.17.13 | - | -
rxn08894_c0: murein D,D-carboxypeptidase (murein5p3p) (periplasm) | H2O + two linked disacharide pentapeptide and tripeptide murein units (uncrosslinked, middle of chain) -> D-Alanine + two linked disacharide tetrapeptide and tripeptide murein units (uncrosslinked, middle of chain) | cytosol | 3.4.16.4 | - | -

Genes: bin11.fa_assembly.RAST.CDS.268, bin11.fa_assembly.RAST.CDS.188, bin11.fa_assembly.RAST.CDS.188_mRNA, bin11.fa_assembly.RAST.CDS.268_mRNA, bin11.fa_assembly.RAST.CDS.339, bin11.fa_assembly.RAST.CDS.339_mRNA